A KEGG organism pathway
Organism: Clostridium chauvoei (Prokaryotes > Bacteria > Clostridia > Clostridium)
Projected from a reference pathway through KEGG orthologs, so not all of it need apply to this organism.

Reactions
  Acetaldehyde => Acetyl-CoA. Acetaldehyde + CoA + NAD+ <=> Acetyl-CoA + NADH + H+ (R00228, EC 1.2.1.10). Catalysed by acetaldehyde dehydrogenase / alcohol dehydrogenase: BTM20_06315.
  1-Hydroxymethylnaphthalene => 1-Naphthaldehyde. 1-Hydroxymethylnaphthalene + NAD+ <=> 1-Naphthaldehyde + NADH + H+ (R06917, EC 1.1.1.1). Catalysed by acetaldehyde dehydrogenase / alcohol dehydrogenase: BTM20_06315.
  (2-Naphthyl)methanol => 2-Naphthaldehyde. (2-Naphthyl)methanol + NAD+ <=> 2-Naphthaldehyde + NADH + H+ (R06927, EC 1.1.1.1). Catalysed by acetaldehyde dehydrogenase / alcohol dehydrogenase: BTM20_06315.

The pathway described above: Degradation of aromatic compounds - Clostridium chauvoei
KEGG pathway cchv01220
Class: Pathway map

Microorganisms are known to be capable of degrading diverse chemical substances including man-made chemicals in the environment that are mostly aromatic compounds. This diagram illustrates combination patterns of reaction modules for biodegradation of aromatic compounds, consisting of three main types of ring dihydroxylation modules, followed by meta- or ortho-cleavage modules, together with an optional preprocessing module for converting methyl group to carboxyl group on the aromatic ring.
